ROS detoxification in Escherichia coli KTE141
Subsystem of AGORA2 Escherichia coli KTE141, a genome-scale metabolic model of Escherichia coli KTE141, version 2.01. It holds 3 reactions and 9 genes.

1. Superoxide Dismutase (SPODM), EC 1.15.1.1
   2 H+ + 2 superoxide → Hydrogen peroxide + O2  (cytosol)
   Genes: A1YS_RS01185 or (WP_000007283.1 or A1YS_RS12625) or A1YS_RS12670 or WP_001298528.1

2. hydrogen peroxide reductase (thioredoxin) (THIORDXi), EC 1.11.1.7
   Hydrogen peroxide + Reduced thioredoxin → 2 H2O + Oxidized thioredoxin  (cytosol)
   Genes: A1YS_RS01930 or WP_001533633.1

3. Hydrogen-Peroxide:Hydrogen-Peroxide Oxidoreductase Ec:1.11.1.6 (r0010)
   2 Hydrogen peroxide → 2 H2O + O2  (cytosol)
   Genes: (A1YS_RS00790 or A1YS_RS12250) or (A1YS_RS12250 or A1YS_RS00790)